# Tryptophan metabolism - Paraburkholderia sp. 22B1P
KEGG pathway pazz00380
Organism: Paraburkholderia sp. 22B1P (Prokaryotes > Bacteria > Betaproteobacteria > Paraburkholderia)
Genes are placed on KEGG's reference pathway by orthology. The organism may not use every step.
Only part of this genome's gene assignments is listed here.
Class: Metabolism > Amino acid metabolism

[Reactions]
- L-Tryptophan => L-Formylkynurenine. L-Tryptophan + Oxygen <=> L-Formylkynurenine (R00678, EC 1.13.11.11). Catalysed by tryptophan 2,3-dioxygenase: kynA (PBP221_05290).
- L-Formylkynurenine => L-Kynurenine. L-Formylkynurenine + H2O <=> Formate + L-Kynurenine (R01959, EC 3.5.1.9). Catalysed by arylformamidase: kynB (PBP221_05310).
- 3-Hydroxy-L-kynurenine => 3-Hydroxyanthranilate. 3-Hydroxy-L-kynurenine + H2O <=> 3-Hydroxyanthranilate + L-Alanine (R02668, EC 3.7.1.3). Catalysed by kynureninase: kynU (PBP221_05300).
- 3-Hydroxyanthranilate => Cinnavalininate. 2 3-Hydroxyanthranilate + 4 Oxygen <=> Cinnavalininate + 2 Superoxide + 2 Hydrogen peroxide + 2 H+ (R02670, EC 1.11.1.21, 1.11.1.6). Catalysed by catalase: PBP221_15400, PBP221_27020, PBP221_37100, katE (PBP221_39800), PBP221_44960, PBP221_55660, PBP221_69670; catalase-peroxidase: katG (PBP221_71220), katG (PBP221_80760).
- Indole-3-acetaldehyde => Indole-3-acetate. Indole-3-acetaldehyde + NAD+ + H2O <=> Indole-3-acetate + NADH + H+ (R02678, EC 1.2.1.3). Catalysed by aldehyde dehydrogenase (NAD+): PBP221_05820, PBP221_14380, PBP221_21250, PBP221_23900, PBP221_38610, PBP221_39850, PBP221_40040, PBP221_41390, PBP221_51180, PBP221_62910, PBP221_68720, PBP221_74800, PBP221_75020.
- (Indol-3-yl)acetamide => Indole-3-acetate. (Indol-3-yl)acetamide + H2O <=> Indole-3-acetate + Ammonia (R03096, EC 3.5.1.4, 3.5.1.-). Catalysed by amidase: PBP221_01130, PBP221_15210, PBP221_41370, PBP221_45340, PBP221_64590, PBP221_66060, PBP221_70340, PBP221_76540, PBP221_76770; indoleacetamide hydrolase: iaaH (PBP221_50400).
- 3-Indoleacetonitrile => Indole-3-acetate. 3-Indoleacetonitrile + 2 H2O <=> Indole-3-acetate + Ammonia (R03093, EC 3.5.5.1). Catalysed by nitrilase: PBP221_45040, PBP221_57770, PBP221_69070.
- 3-Indoleacetonitrile => (Indol-3-yl)acetamide. (Indol-3-yl)acetamide <=> 3-Indoleacetonitrile + H2O (R04020, EC 4.2.1.84). Catalysed by nitrile hydratase subunit alpha: nthA (PBP221_40310), nthA (PBP221_55000), nthA (PBP221_57490); nitrile hydratase subunit beta: nthB (PBP221_40320), nthB (PBP221_54990), nthB (PBP221_57500).
- L-Formylkynurenine => Formylanthranilate. L-Formylkynurenine + H2O <=> Formylanthranilate + L-Alanine (R03936, EC 3.7.1.3). Catalysed by kynureninase: kynU.
- Formylanthranilate => Anthranilate. Formylanthranilate + H2O <=> Formate + Anthranilate (R00988, EC 3.5.1.9). Catalysed by arylformamidase: kynB.
- L-Kynurenine => Anthranilate. L-Kynurenine + H2O <=> Anthranilate + L-Alanine (R00987, EC 3.7.1.3). Catalysed by kynureninase: kynU.
- 2-Oxoadipate => Glutaryl-CoA. 2-Oxoadipate + CoA + NAD+ <=> Glutaryl-CoA + CO2 + NADH + H+ (R01933, EC 1.2.1.-). Catalysed by dihydrolipoyl dehydrogenase: lpdA (PBP221_11340), lpdA (PBP221_20020), PBP221_46650; 2-oxoglutarate dehydrogenase E2 component (dihydrolipoamide succinyltransferase): odhB (PBP221_20030).
- Glutaryl-CoA => Crotonoyl-CoA. Glutaryl-CoA + Electron-transferring flavoprotein <=> Crotonoyl-CoA + Reduced electron-transferring flavoprotein + CO2 (R02488, EC 1.3.8.6). Catalysed by glutaryl-CoA dehydrogenase: PBP221_26100.
- Crotonoyl-CoA => (S)-3-Hydroxybutanoyl-CoA. (S)-3-Hydroxybutanoyl-CoA <=> Crotonoyl-CoA + H2O (R03026, EC 4.2.1.17). Catalysed by enoyl-CoA hydratase: PBP221_28710, PBP221_48610, PBP221_58690.
- Acetoacetyl-CoA => Acetyl-CoA. 2 Acetyl-CoA <=> CoA + Acetoacetyl-CoA (R00238, EC 2.3.1.9). Catalysed by acetyl-CoA C-acetyltransferase: PBP221_02120, PBP221_17870, PBP221_17930, PBP221_19700, PBP221_54120, PBP221_82270.
- 5-Hydroxy-N-formylkynurenine => 5-Hydroxykynurenine. 5-Hydroxy-N-formylkynurenine + H2O <=> 5-Hydroxykynurenine + Formate (R04911, EC 3.5.1.9). Catalysed by arylformamidase: kynB.
- 5-Hydroxyindoleacetaldehyde => 5-Hydroxyindoleacetate. 5-Hydroxyindoleacetaldehyde + NAD+ + H2O <=> 5-Hydroxyindoleacetate + H+ + NADH (R04903, EC 1.2.1.3). Catalysed by aldehyde dehydrogenase (NAD+): PBP221_05820, PBP221_14380, PBP221_21250, PBP221_23900, PBP221_38610, PBP221_39850, PBP221_40040, PBP221_41390, PBP221_51180, PBP221_62910, PBP221_68720, PBP221_74800, PBP221_75020.
